Pathway: beta-Lactam resistance - Lactobacillus acidophilus NCFM
KEGG pathway lac01501
Organism: Lactobacillus acidophilus NCFM (Prokaryotes > Bacteria > Bacilli > Lactobacillus)
The steps and any description are KEGG's general ones. This genome's genes are matched to them by orthology.
Class: Human Diseases > Drug resistance: antimicrobial

[Interactions and regulation (reference wiring, genes placed by orthology)]
- LBA1639 [penP] inhibits beta-Lactam antibiotics.
- beta-Lactam antibiotics inhibits LBA1159 [mrcA], pbpF and LBA0597 [abcA].
- beta-Lactam antibiotics indirectly activates oppA group (oppA, oppB, oppC, oppD, oppF, LBA1216 [oppA]).

[Genes]
- oppA (LBA0198): peptide binding protein [K15580]
- oppA (LBA0197): oligopeptide binding protein [K15580]
- oppA (LBA1665): oligopeptide ABC transporter substrate binding protein [K15580]
- LBA1216: pheromone-peptide binding protein [K15580]
- oppA (LBA1961): oligopeptide ABC transporter substrate binding protein [K15580]
- oppA (LBA1958): oligopeptide ABC transporter substrate binding protein [K15580]
- oppB (LBA0200): permease protein [K15581]
- oppC (LBA0201): permease protein (oligopeptide ABC transporter) [K15582]
- oppD (LBA0202): ATP binding protein [K15583]
- oppF (LBA0203): ATP binding protein (oligopeptide ABC transporter) [K10823]
- LBA1639: putative beta-lactamase [K17836; EC 3.5.2.6]
- LBA0597: multidrug resistance ABC transporter ATP binding protein [K18104; EC 7.6.2.2]
- LBA1159: penicillin binding protein 1A [K05366; EC 2.4.99.28, 3.4.16.4]
- pbpF (LBA1593): penicillin-binding protein [K12555; EC 2.4.99.28, 3.4.16.4]
